Cardiolipin Biosynthesis CL(14:0/21:0/22:0/i-24:0) (SMP0202447)

Organism: Homo sapiens
Category: Metabolic

Summary:
Cardiolipin (CL) is an important component of the inner mitochondrial membrane where it constitutes about 20% of the total lipid composition. It is essential for the optimal function of numerous enzymes that are involved in mitochondrial energy metabolism (Wikipedia). Cardiolipin biosynthesis occurs mainly in the mitochondria, but there also exists an alternative synthesis route for CDP-diacylglycerol that takes place in the endoplasmic reticulum. This second route may supplement this pathway. All membrane-localized enzymes are coloured dark green in the image. First, dihydroxyacetone phosphate (or glycerone phosphate) from glycolysis is used by the cytosolic enzyme glycerol-3-phosphate dehydrogenase [NAD(+)] to synthesize sn-glycerol 3-phosphate. Second, the mitochondrial outer membrane enzyme glycerol-3-phosphate acyltransferase esterifies an acyl-group to the sn-1 position of sn-glycerol 3-phosphate to form 1-acyl-sn-glycerol 3-phosphate (lysophosphatidic acid or LPA). Third, the enzyme 1-acyl-sn-glycerol-3-phosphate acyltransferase converts LPA into phosphatidic acid (PA or 1,2-diacyl-sn-glycerol 3-phosphate) by esterifying an acyl-group to the sn-2 position of the glycerol backbone. PA is then transferred to the inner mitochondrial membrane to continue cardiolipin synthesis. Fourth, magnesium-dependent phosphatidate cytidylyltransferase catalyzes the conversion of PA into CDP-diacylglycerol. Fifth, CDP-diacylglycerol--glycerol-3-phosphate 3-phosphatidyltransferase synthesizes phosphatidylglycerophosphate (PGP). Sixth, phosphatidylglycerophosphatase and protein-tyrosine phosphatase dephosphorylates PGP to form phosphatidylglycerol (PG). Last, cardiolipin synthase catalyzes the synthesis of cardiolipin by transferring a phosphatidyl group from a second CDP-diacylglycerol to PG. It requires a divalent metal cation cofactor.

References:
PMID 16678169, PMID 21173190, PMID 22409430, PMID 18238778, PMID 16460752, PMID 24549054, PMID 7772607, PMID 14702039, PMID 17974005